Pseudomonas_SEED_model (YongNie-PKU/GSMM-models): One carbon pool by folate
Organism: an organism or community that the file does not name
10 reactions and 8 genes.
The model file names no subsystems; reactions are grouped by the subsystem or pathway that their identifiers have in BiGG, VMH, KEGG or MetaCyc, so a group may be only a fragment of its pathway.

reaction | equation | compartment | EC | gene rule | PMID
rxn00910_c0: 5-methyltetrahydrofolate:NADP+ oxidoreductase | NADP + 5-Methyltetrahydrofolate <=> NADPH + H+ + 5-10-Methylenetetrahydrofolate | cytosol_0 | 1.5.1.20 | QKJ33886.1 | -
rxn00907_c0: 5,10-methylenetetrahydrofolate:NADP+ oxidoreductase | NADP + 5-10-Methylenetetrahydrofolate <=> NADPH + 5-10-Methenyltetrahydrofolate | cytosol_0 | 1.5.1.5 | QKJ35271.1 and QKJ35271.1 | -
rxn01211_c0: 5,10-Methenyltetrahydrofolate 5-hydrolase(decyclizing) | H2O + 5-10-Methenyltetrahydrofolate <=> H+ + 10-Formyltetrahydrofolate | cytosol_0 | 3.5.4.9 | QKJ35271.1 and QKJ35271.1 | -
rxn03005_c0: rxn03005 | 2 H+ + Tetrahydrofolate + N-Formyl-GAR <=> H2O + 5-10-Methenyltetrahydrofolate + GAR | cytosol_0 | 2.1.2.2 | QKJ34798.1 | -
rxn01652_c0: S Aminomethyldihydrolipoylprotein 6S tetrahydrofolate aminomethyltransferase ammonia forming | H2O + 5-10-Methenyltetrahydrofolate <=> H+ + 5-Formyltetrahydrofolate | cytosol_0 | 2.1.2.10 | QKJ34798.1 | -
rxn02283_c0: 5-Formyltetrahydrofolate:L-glutamate N-formiminotransferase | L-Glutamate + 5-Formyltetrahydrofolate <=> H+ + Tetrahydrofolate + N-Formyl-L-glutamate | cytosol_0 | 2.1.2.5 | QKJ33446.1 | -
rxn00686_c0: 5,6,7,8-Tetrahydrofolate:NADP+ oxidoreductase | NADP + Tetrahydrofolate <=> NADPH + H+ + Dihydrofolate | cytosol_0 | 1.5.1.3 | QKJ34375.1 or QKJ38254.1 or QKJ38427.1 | -
rxn01602_c0: Dihydrofolate:NADP+ oxidoreductase | NADP + Dihydrofolate <=> NADPH + H+ + Folate | cytosol_0 | 1.5.1.3 | QKJ34375.1 or QKJ38254.1 or QKJ38427.1 | -
rxn01653_c0: 5-Formyltetrahydrofolate cyclo-ligase (ADP-forming) | ATP + 5-Formyltetrahydrofolate => ADP + Phosphate + 5-10-Methenyltetrahydrofolate | cytosol_0 | 6.3.3.2 | QKJ38297.1 | -
rxn04954_c0: 5-methyltetrahydrofolate:NAD+ oxidoreductase | NAD + 5-Methyltetrahydrofolate <=> NADH + H+ + 5-10-Methylenetetrahydrofolate | cytosol_0 | 1.5.1.20 | QKJ33886.1 | -